AGORA2 Treponema denticola ATCC 33520: Vitamin B12 metabolism
Organism: Treponema denticola ATCC 33520
24 reactions and 12 genes.

1. Cobinamide adenyltransferase (CBIAT), EC 2.5.1.17
   ATP + Cobinamide + H+ <-> Adenosyl cobinamide + triphosphate(5-)  (cytosol)
   Genes: HMPREF9722_RS01885

2. Adenosyl cobinamide kinase (ADOCBIK), EC 2.7.1.156
   Adenosyl cobinamide + ATP -> Adenosyl cobinamide phosphate + ADP + H+  (cytosol)
   Genes: HMPREF9722_RS04865

3. Adenosyl cobinamide phosphate guanyltransferase (ACBIPGT), EC 2.7.1.156
   Adenosyl cobinamide phosphate + GTP + H+ -> Adenosine-GDP-cobinamide + Diphosphate  (cytosol)
   Genes: HMPREF9722_RS04865

4. Adenosylcobalamin 5-phosphate synthase (ADOCBLS), EC 3.1.3.73
   Adenosine-GDP-cobinamide + N1-(alpha-D-ribosyl)-5,6-dimethylbenzimidazole -> Adenosylcobalamin + GMP + H+  (cytosol)
   Genes: HMPREF9722_RS04860

5. Adenosyl cobinamide kinase (GTP) (ADOCBIK2), EC 2.7.1.156
   Adenosyl cobinamide + GTP -> Adenosyl cobinamide phosphate + GDP + H+  (cytosol)
   Genes: HMPREF9722_RS04865

6. precorrin-8X methylmutase (CPC8MM), EC 5.4.1.2
   cobalt-precorrin 8 <-> Cobyrinate  (cytosol)
   Genes: HMPREF9722_RS04040

7. Oxygen Independent coproporphyrinogen-III oxidase (CPPPGO2), EC 1.3.99.22
   2 S-Adenosyl-L-methionine + Coproporphyrinogen III -> 2 CO2 + 2 5-Deoxyadenosine + 2 L-methionine + Protoporphyrinogen IX  (cytosol)

8. cob(I)yrinic acid a,c-diamide adenosyltransferase (CYRDAAT), EC 2.5.1.17
   ATP + Cob(I)yrinate a,c diamide + H+ -> Adenosyl cobyrinate diamide + triphosphate(5-)  (cytosol)
   Genes: HMPREF9722_RS01885

9. adenosylcobyric acid synthase (glutamine-hydrolysing) (ADCYRS), EC 6.3.5.10
   Adenosyl cobyrinate diamide + 4 ATP + 4 L-glutamine + 4 H2O -> adenosyl-cobyric acid + 4 ADP + 4 L-glutamate + 4 H+ + 4 phosphate  (cytosol)
   Genes: HMPREF9722_RS05080

10. adenosylcobinamide-phosphate synthase (ADCPS1), EC 6.3.1.10
   adenosyl-cobyric acid + 1-Aminopropan-2-ol + ATP -> Adenosyl cobinamide + ADP + H+ + phosphate  (cytosol)
   Genes: HMPREF9722_RS04830

11. adenosylcobinamide-phosphate synthase (ADCPS2), EC 6.3.1.10
   adenosyl-cobyric acid + D-1-Aminopropan-2-ol O-phosphate + ATP -> Adenosyl cobinamide phosphate + ADP + H+ + phosphate  (cytosol)
   Genes: HMPREF9722_RS04830

12. precorrin-3B C17-methyltransferase (PC17M), EC 2.1.1.131
   S-Adenosyl-L-methionine + Precorrin 3B -> S-Adenosyl-L-homocysteine + 3 H+ + Precorrin 4  (cytosol)
   Genes: HMPREF9722_RS13095

13. precorrin-4 C11-methyltransferase (PC11M), EC 2.1.1.133
   S-Adenosyl-L-methionine + Precorrin 4 -> S-Adenosyl-L-homocysteine + H+ + Precorrin 5  (cytosol)
   Genes: HMPREF9722_RS13125

14. precorrin-8X methylmutase (PC8XM), EC 5.4.1.2
   H+ + Precorrin 8 -> Hydrogenobyrinate  (cytosol)
   Genes: HMPREF9722_RS04040

15. alpha-ribazole 5-phosphate phosphatase (RZ5PP), EC 3.1.3.-
   N1-(5-Phospho-alpha-D-ribosyl)-5,6-dimethylbenzimidazole + H2O -> phosphate + N1-(alpha-D-ribosyl)-5,6-dimethylbenzimidazole  (cytosol)
   Genes: HMPREF9722_RS04855

16. threonine-phosphate decarboxylase (THRPD), EC 4.1.1.81
   H+ + L-Threonine O-3-phosphate -> D-1-Aminopropan-2-ol O-phosphate + CO2  (cytosol)
   Genes: HMPREF9722_RS03355

17. uroporphyrinogen methyltransferase (UPP3MT), EC 2.1.1.107
   2 S-Adenosyl-L-methionine + Uroporphyrinogen III -> 2 S-Adenosyl-L-homocysteine + dihydrosirohydrochlorin + H+  (cytosol)

18. precorrin-2 C20-methyltransferase (PC20M), EC 2.1.1.130
   S-Adenosyl-L-methionine + dihydrosirohydrochlorin -> S-Adenosyl-L-homocysteine + H+ + Precorrin 3 A  (cytosol)
   Genes: HMPREF9722_RS03495

19. sirohydrochlorin dehydrogenase (NAD) (SHCHD2), EC 1.3.1.76, 2.1.1.107
   dihydrosirohydrochlorin + NAD+ -> H+ + NADH + sirohydrochlorin  (cytosol)

20. sirohydrochlorin cobaltochelatase, irreversible (SHCHCC2), EC 4.99.1.3
   Co2+ + sirohydrochlorin -> cobalt-precorrin 2 + H+  (cytosol)
   Genes: HMPREF9722_RS03500

21. precorrin-2 C20-methyltransferase (CPC2MT), EC 2.1.1.130
   S-Adenosyl-L-methionine + cobalt-precorrin 2 -> S-Adenosyl-L-homocysteine + cobalt-precorrin 3 + H+  (cytosol)
   Genes: HMPREF9722_RS03495

22. precorrin-3B C17-methyltransferase (CPC3MT), EC 2.1.1.131
   S-Adenosyl-L-methionine + cobalt-precorrin 3 -> S-Adenosyl-L-homocysteine + cobalt-precorrin 4  (cytosol)
   Genes: HMPREF9722_RS13095

23. precorrin-4 C11-methyltransferase (CPC4MT), EC 2.1.1.133
   S-Adenosyl-L-methionine + cobalt-precorrin 4 -> S-Adenosyl-L-homocysteine + cobalt-precorrin 5 + H+  (cytosol)
   Genes: HMPREF9722_RS13125

24. sirohydrochlorin ferrochelatase (SHCHF), EC 2.1.1.107, 1.3.1.76, 4.99.1.4
   Fe2+ + sirohydrochlorin -> 3 H+ + Siroheme  (cytosol)
   Genes: HMPREF9722_RS03500